Ubiquinone and other terpenoid-quinone biosynthesis in Fusobacterium nucleatum subsp. animalis 7_1
Subsystem of AGORA 1.03 Fusobacterium nucleatum subsp. animalis 7_1, a genome-scale metabolic model of Fusobacterium nucleatum subsp. animalis 7_1. It holds 4 reactions and 2 genes.

1. S-adenosylmethione:2-demthylmenaquinone methyltransferase (menaquinone 8) (AMMQT8r)
   2-Demethylmenaquinone 8 + S-Adenosyl-L-methionine ⇌ S-Adenosyl-L-homocysteine + proton + Menaquinone 8  (cytosol)
   Genes: 457405.3.peg.1667

2. 2-heptaprenyl-1,4-naphthoquinone methyltransferase (EC 2.1.1.163) (PHYQS)
   S-Adenosyl-L-methionine + Demethylphylloquinone ⇌ S-Adenosyl-L-homocysteine + proton + phylloquinone  (cytosol)
   Genes: 457405.3.peg.1667 or 457405.3.peg.1667

3. 1,4-dihydroxy-2-naphthoate octaprenyltransferase (EC 2.5.1.74) (DHNAOPT)
   1,4-Dihydroxy-2-naphthoate + Phytyl diphosphate ⇌ carbon dioxide + Demethylphylloquinone + proton + Diphosphate  (cytosol)
   Genes: 457405.3.peg.1668

4. 1,4-dihydroxy-2-naphthoate octaprenyltransferase (DHNAOT4), EC 2.5.1.74
   1,4-Dihydroxy-2-naphthoate + proton + all-trans-Octaprenyl diphosphate → 2-Demethylmenaquinol 8 + carbon dioxide + Diphosphate  (cytosol)
   Genes: 457405.3.peg.1668

Genes: 457405.3.peg.1667, 457405.3.peg.1668